One subsystem of Gut microbiome atlas model msp_0968c, a genome-scale metabolic model of Veillonella magna (metagenomic species pangenome msp_0968c): 20 reactions.
The model file names no subsystems; reactions are grouped by the subsystem or pathway that their identifiers have in BiGG, VMH, KEGG or MetaCyc, so a group may be only a fragment of its pathway.

- L-Serine + indol -> H2O + L-Tryptophan in the cytosol. L-Serine hydro-lyase (adding indoleglycerol-phosphate) (EC 4.2.1.20), no gene assigned.
- H+ + Pretyrosine -> H2O + CO2 + L-Phenylalanine in the cytosol. L-Arogenate hydro-lyase (decarboxylating) (EC 4.2.1.51, 4.2.1.91), no gene assigned.
- NAD + Pretyrosine -> NADH + CO2 + L-Tyrosine in the cytosol. L-arogenate:NAD+ oxidoreductase (EC 1.3.1.43, 1.3.1.79), no gene assigned.
- Oxaloacetate + Pretyrosine <-> L-Aspartate + Prephenate in the cytosol. L-Aspartate:2-oxoglutarate aminotransferase (EC 2.6.1.57, 2.6.1.78), no gene assigned.
- H+ + Prephenate -> H2O + CO2 + Phenylpyruvate in the cytosol. Prephenate hydro-lyase (decarboxylating) (EC 4.2.1.51, 4.2.1.91), no gene assigned.
- NAD + Prephenate -> NADH + CO2 + p-hydroxyphenylpyruvate in the cytosol. Prephenate:NAD+ oxidoreductase(decarboxylating) (EC 1.3.1.12, 1.3.1.43, 1.3.1.52), no gene assigned.
- NADP + Prephenate -> NADPH + CO2 + p-hydroxyphenylpyruvate in the cytosol. Prephenate:NADP+ oxidoreductase(decarboxylating) (EC 1.3.1.13, 1.3.1.43), no gene assigned.
- H2O + Phosphoenolpyruvate + D-Erythrose4-phosphate -> Phosphate + H+ + DAHP in the cytosol. Phosphoenolpyruvate:D-erythrose-4-phosphate (EC 2.5.1.54, 4.1.2.15), no gene assigned.
- DAHP -> Phosphate + H+ + 5-Dehydroquinate in the cytosol. 2-Dehydro-3-deoxy-D-arabino-heptonate 7-phosphate phosphate-lyase (EC 4.2.3.4, 4.6.1.3), no gene assigned.
- 5-Dehydroquinate -> H2O + 3-Dehydroshikimate in the cytosol. 3-Dehydroquinate hydro-lyase (EC 4.2.1.10), no gene assigned.
- Glyceraldehyde3-phosphate + indol -> Indoleglycerol phosphate in the cytosol. (1S,2R)-1-C-(indol-3-yl)glycerol 3-phosphate (EC 4.1.2.8, 4.2.1.20), no gene assigned.
- ATP + Shikimate -> ADP + 3-phosphoshikimate in the cytosol. ATP:shikimate 3-phosphotransferase (EC 2.7.1.71), no gene assigned.
- Phosphoenolpyruvate + 3-phosphoshikimate <-> Phosphate + H+ + 5-O--1-Carboxyvinyl-3-phosphoshikimate in the cytosol. Phosphoenolpyruvate:3-phosphoshikimate (EC 2.5.1.19), no gene assigned.
- 5-O--1-Carboxyvinyl-3-phosphoshikimate -> Phosphate + H+ + Chorismate in the cytosol. 5-O-(1-Carboxyvinyl)-3-phosphoshikimate phosphate-lyase (EC 4.2.3.5), no gene assigned.
- NH3 + Chorismate -> H2O + Pyruvate + H+ + Anthranilate in the cytosol. Chorismate pyruvate-lyase (amino-accepting) (EC 4.1.3.27), no gene assigned.
- Anthranilate + PRPP -> PPi + N-5-phosphoribosyl-anthranilate in the cytosol. N-(5-Phospho-D-ribosyl)anthranilate:pyrophosphate (EC 2.4.2.18), no gene assigned.
- N-5-phosphoribosyl-anthranilate <-> 1-(2-carboxyphenylamino)-1-deoxyribulose 5-phosphate in the cytosol. N-(5-Phospho-beta-D-ribosyl)anthranilate ketol-isomerase (EC 5.3.1.24), no gene assigned.
- H+ + 1-(2-carboxyphenylamino)-1-deoxyribulose 5-phosphate -> H2O + CO2 + Indoleglycerol phosphate in the cytosol. 1-(2-Carboxyphenylamino)-1-deoxy-D-ribulose-5-phosphate (EC 4.1.1.48), no gene assigned.
- L-Glutamine + Chorismate -> Pyruvate + L-Glutamate + H+ + Anthranilate in the cytosol. Chorismate pyruvate-lyase (amino-accepting) (EC 4.1.3.27), no gene assigned.
- Chorismate -> Prephenate in the cytosol. Chorismate pyruvatemutase (EC 5.4.99.5), no gene assigned.

Subsystem: Phenylalanine, tyrosine and tryptophan biosynthesis